bja00910 in an organism or community that the file does not name
Subsystem of allWorkspace (diCenzo-Lab/011_2023_Soybean_FBA), a genome-scale metabolic model of an organism or community that the file does not name. It holds 5 reactions and 35 genes.
The model file names no subsystems; reactions are grouped by the subsystem or pathway that their identifiers have in BiGG, VMH, KEGG or MetaCyc, so a group may be only a fragment of its pathway.

1. Bacteroid_ASPT
   Bacteroid_MNXM42 <=> Bacteroid_MNXM15 + Bacteroid_MNXM93  (cytosol)
   Genes: Bacteroid_blr1326

2. Bacteroid_GLYCL
   Bacteroid_MNXM29 + Bacteroid_MNXM79 + Bacteroid_MNXM8 <=> Bacteroid_MNXM10 + Bacteroid_MNXM13 + Bacteroid_MNXM15 + Bacteroid_MNXM183  (cytosol)
   Genes: Bacteroid_blr5751

3. Bacteroid_HCO3E
   Bacteroid_MNXM13 + Bacteroid_MNXM2 <=> Bacteroid_MNXM1 + Bacteroid_MNXM60  (cytosol)
   Genes: Bacteroid_bll2065

4. Bacteroid_FDXNRy
   2 Bacteroid_MNXM169 + Bacteroid_MNXM1 + Bacteroid_MNXM5 <=> 2 Bacteroid_MNXM178 + Bacteroid_MNXM6  (cytosol)
   Genes: Bacteroid_bll0100

5. Bacteroid_NIT
   8 Bacteroid_MNXM169 + 16 Bacteroid_MNXM2 + 16 Bacteroid_MNXM3 + Bacteroid_MNXM724 => 8 Bacteroid_MNXM178 + Bacteroid_MNXM195 + 14 Bacteroid_MNXM1 + 16 Bacteroid_MNXM7 + 16 Bacteroid_MNXM9 + 2 Bacteroid_fixed  (cytosol)
   Genes: Bacteroid_blr2038 and Bacteroid_blr1773 and Bacteroid_blr1774 and (Bacteroid_blr2767) and Bacteroid_blr2768 and Bacteroid_blr2769 and Bacteroid_bll2759 and (Bacteroid_bll2109 or Bacteroid_bll2757) and Bacteroid_bll2760 and Bacteroid_blr2763 and Bacteroid_blr2764 and Bacteroid_blr2766 and Bacteroid_bsr2765 and (Bacteroid_blr2036) and Bacteroid_bsr2770 and Bacteroid_bsr1757 and Bacteroid_bsr1775 and Bacteroid_blr2037 and Bacteroid_blr1759 and Bacteroid_blr1743 and Bacteroid_blr1745 and Bacteroid_blr1769 and Bacteroid_blr1744 and Bacteroid_blr1746 and Bacteroid_blr1770 and Bacteroid_blr4486 and (Bacteroid_blr1756) and Bacteroid_blr1771 and Bacteroid_blr1747 and Bacteroid_blr1761

Genes: Bacteroid_blr1326, Bacteroid_bll0100, Bacteroid_blr5751, Bacteroid_bll2065, Bacteroid_blr2038, Bacteroid_blr1773, Bacteroid_blr1774, Bacteroid_blr2767, Bacteroid_blr2768, Bacteroid_blr2769, Bacteroid_bll2759, Bacteroid_bll2109, Bacteroid_bll2757, Bacteroid_bll2760, Bacteroid_blr2763, Bacteroid_blr2764, Bacteroid_blr2766, Bacteroid_bsr2765, Bacteroid_blr2036, Bacteroid_bsr2770, Bacteroid_bsr1757, Bacteroid_bsr1775, Bacteroid_blr2037, Bacteroid_blr1759, Bacteroid_blr1743, Bacteroid_blr1745, Bacteroid_blr1769, Bacteroid_blr1744, Bacteroid_blr1746, Bacteroid_blr1770, Bacteroid_blr4486, Bacteroid_blr1756, Bacteroid_blr1771, Bacteroid_blr1747, Bacteroid_blr1761